Path2Models BMID000000141990: Toluene degradation
Organism: Rhodococcus erythropolis (strain PR4 / NBRC 100887)
18 reactions and 23 genes.
The model assigns no subsystems; reactions are grouped by the KEGG pathway of their KEGG reaction, so a group may be only a fragment of its pathway. Arrows are two-way because the pipeline did not curate directions.

1. 4-Methylmuconolactone lyase (decyclizing), EC 5.5.1.1, 5.5.1.7
   H(+) + 3-methyl-cis,cis-muconate ⇌ 4-carboxylatomethyl-4-methylbut-2-en-1,4-olide(1-)  (intracellular)
   Genes: RER_54220

2. 4-Methylcatechol:oxygen 1,2-oxidoreductase(decyclizing), EC 1.13.11.1
   2 H(+) + 3-methyl-cis,cis-muconate ⇌ dioxygen + 4-methylcatechol  (intracellular)
   Genes: RER_54230

3. R07665, EC 1.14.13.-
   H2O + 3-hydroxybenzyl alcohol + NAD(+) ⇌ H(+) + NADH(2-) + 3-phenylphenol + dioxygen  (intracellular)
   Genes: RER_37180

4. 3-hydroxybenzaldehyde:NAD+ oxidoreductase, EC 1.2.1.28, 1.2.1.64
   H2O + 3-hydroxybenzaldehyde + NAD(+) ⇌ H(+) + H(+) + NADH(2-) + 3-hydroxybenzoate  (intracellular)
   Genes: RER_55880

5. 3-hydroxybenzaldehyde:NADP+ oxidoreductase, EC 1.2.1.7
   H2O + 3-hydroxybenzaldehyde + NADP(+) ⇌ 2 H(+) + NADPH + 3-hydroxybenzoate  (intracellular)
   Genes: RER_55880

6. toluene,NADH:oxygen oxidoreductase (1,2-hydroxylating), EC 1.14.12.11
   H(+) + NADH(2-) + dioxygen + toluene ⇌ toluene-cis-1,2-dihydrodiol + NAD(+)  (intracellular)
   Genes: pREL1_0284

7. Benzaldehyde:NAD+ oxidoreductase, EC 1.17.1.4, 1.2.1.21, 1.2.1.24, 1.2.1.28, 1.2.1.29, 1.2.1.3, 1.2.1.36, 1.2.1.39, 1.2.1.5, 1.2.1.64, 1.5.1.12
   H2O + benzaldehyde + NAD(+) ⇌ 2 H(+) + NADH(2-) + benzoate  (intracellular)
   Genes: RER_55880 or MetaCyc_GHDE_5660_MONOMER

8. benzaldehyde:NADP+ oxidoreductase, EC 1.2.1.28, 1.2.1.5, 1.2.1.7
   H2O + benzaldehyde + NADP(+) ⇌ 2 H(+) + benzoate + NADPH  (intracellular)
   Genes: RER_55880

9. Aromatic alcohol:NAD+ oxidoreductase, EC 1.1.1.1, 1.1.1.245, 1.1.1.90
   H(+) + NADH(2-) + benzaldehyde ⇌ benzyl alcohol + NAD(+)  (intracellular)
   Genes: RER_07910 or RER_47820 or MetaCyc_GHDE_808_MONOMER or MetaCyc_GHDE_4853_MONOMER or MetaCyc_GHDE_5542_MONOMER

10. 4-hydroxybenzaldehyde:NAD+ oxidoreductase, EC 1.17.1.4, 1.2.1.28, 1.2.1.64, 1.2.1.67
   H2O + 4-hydroxybenzaldehyde + NAD(+) ⇌ 2 H(+) + NADH(2-) + 4-hydroxybenzoate  (intracellular)
   Genes: RER_55880

11. 4-Hydroxybenzaldehyde:NADP+ oxidoreductase, EC 1.2.1.-, 1.2.1.64, 1.2.1.7
   H2O + NADP(+) + 4-hydroxybenzaldehyde ⇌ 2 H(+) + 4-hydroxybenzoate + NADPH  (intracellular)
   Genes: RER_55880

12. R07663, EC 1.14.13.-
   dioxygen + toluene-4-sulfonate ⇌ sulfate + 4-methylphenol  (intracellular)
   Genes: RER_37180

13. dienelactone hydrolase, EC 3.1.1.45
   H2O + 3-Chloro-2-methyldienelactone ⇌ H(+) + 3-chloro-2-methyl-maleylacetate  (intracellular)
   Genes: RER_03140 or RER_52940 or RER_54620

14. dienelactone hydrolase, EC 3.1.1.-, 3.1.1.45
   H2O + 2-chloro-5-methyl-dienelactone ⇌ H(+) + 2-chloro-5-methyl-maleylacetate  (intracellular)
   Genes: RER_03140 or RER_52940 or RER_54620

15. muconate cycloisomerase, EC 5.5.1.1
   H(+) + 3-methyl-cis,cis-muconate ⇌ 4-carboxylatomethyl-3-methylbut-2-en-1,4-olide(1-)  (intracellular)
   Genes: RER_54220

16. 3-methyl-5-oxo-2,5-dihydrofuran-2-acetate delta3-delat2-isomerase, EC 5.3.3.-, 5.3.3.4, 5.5.1.-
   4-carboxylatomethyl-3-methylbut-2-en-1,4-olide(1-) ⇌ 4-methyl-3-oxoadipate-enol-lactone  (intracellular)
   Genes: MetaCyc_GHDE_5493_MONOMER

17. R09226, EC 3.1.1.-, 3.1.1.24
   H2O + 4-methyl-3-oxoadipate-enol-lactone ⇌ H(+) + 4-methyl-3-oxoadipate  (intracellular)
   Genes: MetaCyc_GHDE_5361_MONOMER

18. R05599, EC 4.2.1.-
   H2O + (E)-2-benzylidenesuccinyl-CoA(5-) ⇌ 2-carboxymethyl-3-hydroxyphenylpropionyl-CoA  (intracellular)
   Genes: MetaCyc_GHDE_633_MONOMER or MetaCyc_GHDE_753_MONOMER or MetaCyc_GHDE_1098_MONOMER or MetaCyc_GHDE_5171_MONOMER or MetaCyc_GHDE_5257_MONOMER or MetaCyc_GHDE_5564_MONOMER or MetaCyc_GHDE_5627_MONOMER

Genes: RER_37180, RER_55880, pREL1_0284, MetaCyc_GHDE_5660_MONOMER, RER_07910, RER_47820, MetaCyc_GHDE_808_MONOMER, MetaCyc_GHDE_4853_MONOMER, MetaCyc_GHDE_5542_MONOMER, RER_54220, RER_54230, RER_03140, RER_52940, RER_54620, MetaCyc_GHDE_5493_MONOMER, MetaCyc_GHDE_5361_MONOMER, MetaCyc_GHDE_633_MONOMER, MetaCyc_GHDE_753_MONOMER, MetaCyc_GHDE_1098_MONOMER, MetaCyc_GHDE_5171_MONOMER, MetaCyc_GHDE_5257_MONOMER, MetaCyc_GHDE_5564_MONOMER, MetaCyc_GHDE_5627_MONOMER